One subsystem of SRR9206169.asm1 (Gibbons-Lab/2021_microbiome_course_data), a genome-scale metabolic model of an organism or community that the file does not name: 11 reactions and 3 genes.
The model file names no subsystems; reactions are grouped by the subsystem or pathway that their identifiers have in BiGG, VMH, KEGG or MetaCyc, so a group may be only a fragment of its pathway.

1. TNT nitroreductase 4 Hydroxylamino 2 6 dinitrotoluene
   H+ + 2 NADPH + 2 4 6 Trinitrotoluene -> 4 Hydroxylamino 2 6 dinitrotoluene + H2O + 2 NADP+  (cytosol)
   Genes: k141_68_116

2. 2 4 6 dinitrotoluene meisenheimer dihydrideTNT derived hydroxylamines condensation
   4 Hydroxylamino 2 6 dinitrotoluene + 2 4 6 trinitrotoluene Meisenheimer dihydride complex -> N N bis 3 5 dinitrotolyl amine + H2O + Nitrite  (cytosol)
   Genes: none (spontaneous)

3. N N bis 3 5 dinitrotolyl  amine extrusion pump
   N N bis 3 5 dinitrotolyl amine [cytosol] + H+ [periplasm] -> N N bis 3 5 dinitrotolyl amine [extracellular space] + H+ [cytosol]
   Genes: k141_34_47 and k141_76_71

4. TNT nitroreductase 4 Hydroxylamino 2 6 dinitrotoluene
   H+ + 2 NADH + 2 4 6 Trinitrotoluene -> 4 Hydroxylamino 2 6 dinitrotoluene + H2O + 2 NAD+  (cytosol)
   Genes: k141_68_116

5. TNT nitroreductase 2 Hydroxylamino 4 6 dinitrotoluene
   H+ + 2 NADPH + 2 4 6 Trinitrotoluene -> 2 Hydroxylamino 4 6 dinitrotoluene + H2O + 2 NADP+  (cytosol)
   Genes: k141_68_116

6. 2 4 6 dinitrotoluene meisenheimer dihydrideTNT derived hydroxylamines condensation
   2 Hydroxylamino 4 6 dinitrotoluene + 2 4 6 trinitrotoluene Meisenheimer dihydride complex -> N 2 methyl 3 5 dinitrophenyl 4 methyl 3 5 dinitroaniline + H2O + Nitrite  (cytosol)
   Genes: none (spontaneous)

7. N  2 methyl 3 5 dinitrophenyl  4 methyl 3 5 dinitroaniline extrusion pump
   N 2 methyl 3 5 dinitrophenyl 4 methyl 3 5 dinitroaniline [cytosol] + H+ [periplasm] -> N 2 methyl 3 5 dinitrophenyl 4 methyl 3 5 dinitroaniline [extracellular space] + H+ [cytosol]
   Genes: k141_34_47 and k141_76_71

8. TNT nitroreductase 2 Hydroxylamino 4 6 dinitrotoluene
   H+ + 2 NADH + 2 4 6 Trinitrotoluene -> 2 Hydroxylamino 4 6 dinitrotoluene + H2O + 2 NAD+  (cytosol)
   Genes: k141_68_116

9. TNT nitroreductase Meisenheimer monohydride complex forming
   H+ + NADPH + 2 2 4 6 Trinitrotoluene -> NADP+ + 2 2 4 6 Trinitrotoluene Meisenheimer monohydride complex  (cytosol)

10. TNT nitroreductase Meisenheimer dihydride complex forming
   H+ + NADPH + 2 2 4 6 Trinitrotoluene Meisenheimer monohydride complex -> NADP+ + 2 2 4 6 trinitrotoluene Meisenheimer dihydride complex  (cytosol)

11. 2 4 6 trinitrotoluene extrusion pump
   H+ [periplasm] + 2 4 6 Trinitrotoluene [cytosol] -> H+ [cytosol] + 2 4 6 Trinitrotoluene [extracellular space]
   Genes: k141_34_47 and k141_76_71

Genes: k141_34_47, k141_76_71, k141_68_116

Subsystem: Xenobiotic tolerance